Fatty acid degradation in Corynebacterium variabile (strain DSM 44702 / JCM 12073 / NCIMB 30131)
Subsystem of Path2Models BMID000000141302, a genome-scale metabolic model of Corynebacterium variabile (strain DSM 44702 / JCM 12073 / NCIMB 30131). It holds 33 reactions and 42 genes.
The model assigns no subsystems; reactions are grouped by the KEGG pathway of their KEGG reaction, so a group may be only a fragment of its pathway. Arrows are two-way because the pipeline did not curate directions.

- H2O + crotonoyl-CoA(4-) ⇌ (S)-3-hydroxybutanoyl-CoA(4-) in the intracellular. (S)-3-Hydroxybutanoyl-CoA hydro-lyase (EC 4.2.1.-, 4.2.1.116, 4.2.1.17, 4.2.1.55), encoded by CVAR_0287 or CVAR_0642 or CVAR_3049 or MetaCyc_GHOU_617_MONOMER. KEGG R03026.
- H(+) + NADH(2-) + acetoacetyl-CoA(4-) ⇌ (S)-3-hydroxybutanoyl-CoA(4-) + NAD(+) in the intracellular. (S)-3-Hydroxybutanoyl-CoA:NAD+ oxidoreductase (EC 1.1.1.157, 1.1.1.211, 1.1.1.35), encoded by CVAR_0287 or CVAR_0709 or CVAR_1037 or CVAR_1045. KEGG R01975.
- (R)-3-hydroxybutanoyl-CoA(4-) ⇌ (S)-3-hydroxybutanoyl-CoA(4-) in the intracellular. (S)-3-Hydroxybutanoyl-CoA 3-epimerase (EC 5.1.2.3), encoded by CVAR_0287 or MetaCyc_GHOU_299_MONOMER. KEGG R03276.
- H(+) + NADH(2-) + 3-oxohexanoyl-CoA ⇌ (S)-3-hydroxyhexanoyl-CoA + NAD(+) in the intracellular. (S)-hydroxyhexanoyl-CoA:NAD+ oxidoreductase (EC 1.1.1.211, 1.1.1.35), encoded by CVAR_0287. KEGG R04748.
- H2O + trans-hex-2-enoyl-CoA ⇌ (S)-3-hydroxyhexanoyl-CoA in the intracellular. (S)-Hydroxyhexanoyl-CoA hydro-lyase (EC 4.2.1.-, 4.2.1.17, 4.2.1.74), encoded by CVAR_0287 or CVAR_0642 or CVAR_3049. KEGG R04749.
- H(+) + NADH(2-) + 3-oxooctanoyl-CoA ⇌ (S)-3-hydroxyoctanoyl-CoA + NAD(+) in the intracellular. (S)-hydroxyoctanoyl-CoA:NAD+ oxidoreductase (EC 1.1.1.211, 1.1.1.35), encoded by CVAR_0287. KEGG R04745.
- H2O + trans-oct-2-enoyl-CoA ⇌ (S)-3-hydroxyoctanoyl-CoA in the intracellular. (S)-Hydroxyoctanoyl-CoA hydro-lyase (EC 4.2.1.17, 4.2.1.74), encoded by CVAR_0287 or CVAR_0642 or CVAR_3049. KEGG R04746.
- H(+) + NADH(2-) + 3-oxodecanoyl-CoA ⇌ (S)-3-hydroxydecanoyl-CoA + NAD(+) in the intracellular. (S)-hydroxydecanoyl-CoA:NAD+ oxidoreductase (EC 1.1.1.211, 1.1.1.35), encoded by CVAR_0287. KEGG R04743.
- H2O + trans-dec-2-enoyl-CoA ⇌ (S)-3-hydroxydecanoyl-CoA in the intracellular. (S)-Hydroxydecanoyl-CoA hydro-lyase (EC 4.2.1.17, 4.2.1.74), encoded by CVAR_0287 or CVAR_0642 or CVAR_3049 or MetaCyc_GHOU_617_MONOMER or MetaCyc_GHOU_2007_MONOMER or MetaCyc_GHOU_2623_MONOMER. KEGG R04744.
- H(+) + NADH(2-) + 3-oxolauroyl-CoA ⇌ (S)-3-hydroxylauroyl-CoA + NAD(+) in the intracellular. (S)-3-hydroxydodecanoyl-CoA:NAD+ oxidoreductase (EC 1.1.1.211, 1.1.1.35), encoded by CVAR_0287. KEGG R04741.
- H2O + trans-dodec-2-enoyl-CoA(4-) ⇌ (S)-3-hydroxylauroyl-CoA in the intracellular. (S)-3-Hydroxydodecanoyl-CoA hydro-lyase (EC 4.2.1.17, 4.2.1.74), encoded by CVAR_0287 or CVAR_0642 or CVAR_3049. KEGG R04170.
- H(+) + NADH(2-) + aldehyde ⇌ NAD(+) + a primary alcohol in the intracellular. primary_alcohol:NAD+ oxidoreductase (EC 1.1.1.1, 1.1.1.71), encoded by CVAR_0155 or CVAR_0791 or MetaCyc_GHOU_165_MONOMER or MetaCyc_GHOU_827_MONOMER or MetaCyc_GHOU_1032_MONOMER or MetaCyc_GHOU_1170_MONOMER. KEGG R00623, R07326.
- A + dioxygen + a reduced rubredoxin ⇌ H2O + an oxidized rubredoxin + a primary alcohol in the intracellular. Alkane,reduced-rubredoxin:oxygen 1-oxidoreductase (EC 1.14.15.3), encoded by CVAR_0139. KEGG R02281.
- H2O + an oxidized rubredoxin + omega-hydroxy fatty acid ⇌ dioxygen + a reduced rubredoxin + fatty acid anion in the intracellular. Fatty acid,reduced rubredoxin:oxygen oxidoreductase (omega-hydroxylating) (EC 1.14.15.3), encoded by CVAR_0139. KEGG R01347.
- H(+) + 2 a reduced rubredoxin + NAD(+) ⇌ NADH(2-) + 2 an oxidized rubredoxin in the intracellular. rubredoxin:NAD+ oxidoreductase (EC 1.18.1.1, 1.18.1.3, 1.18.1.4), no gene assigned. KEGG R02000.
- H(+) + NADH(2-) + 3-oxotetradecanoyl-CoA ⇌ (S)-3-hydroxytetradecanoyl-CoA + NAD(+) in the intracellular. (S)-3-Hydroxytetradecanoyl-CoA:NAD+ oxidoreductase (EC 1.1.1.211, 1.1.1.35), encoded by CVAR_0287. KEGG R04739.
- H2O + trans-tetradec-2-enoyl-CoA ⇌ (S)-3-hydroxytetradecanoyl-CoA in the intracellular. (S)-3-Hydroxytetradecanoyl-CoA hydro-lyase (EC 4.2.1.17, 4.2.1.74), encoded by CVAR_0287 or CVAR_0642 or CVAR_3049. KEGG R04740.
- H(+) + NADH(2-) + 3-oxopalmitoyl-CoA(4-) ⇌ NAD(+) + (S)-3-hydroxypalmitoyl-CoA in the intracellular. (S)-3-Hydroxyhexadecanoyl-CoA:NAD+ oxidoreductase (EC 1.1.1.211, 1.1.1.35), encoded by CVAR_0287. KEGG R04737.
- H2O + (E)-hexadec-2-enoyl-CoA ⇌ (S)-3-hydroxypalmitoyl-CoA in the intracellular. (S)-3-Hydroxyhexadecanoyl-CoA hydro-lyase (EC 4.2.1.17, 4.2.1.74), encoded by CVAR_0287 or CVAR_0642 or CVAR_3049. KEGG R04738.
- H2O + aldehyde + NAD(+) ⇌ 2 H(+) + NADH(2-) + fatty acid anion in the intracellular. Aldehyde:NAD+ oxidoreductase (EC 1.2.1.3, 1.2.1.5), encoded by MetaCyc_GHOU_125_MONOMER. KEGG R00538, R00631.
- H2O + an oxidized flavoprotein + omega-hydroxy fatty acid ⇌ a reduced flavoprotein + dioxygen + fatty acid anion in the intracellular. Fatty acid,reduced-flavoprotein:oxygen oxidoreductase (omega-hydroxylating) (EC 1.14.15.3), encoded by CVAR_0139. KEGG R01348.
- trans,cis-Lauro-2,6-dienoyl-CoA ⇌ cis,cis-3,6-Dodecadienoyl-CoA in the intracellular. cis,cis-3,6-Dodecadienoyl-CoA delta3-cis-delta2-trans-isomerase (EC 5.3.3.8), encoded by CVAR_0287. KEGG R04756.
- CoA + 3-oxohexanoyl-CoA ⇌ acetyl-CoA(4-) + butanoyl-CoA in the intracellular. butanoyl-CoA:acetyl-CoA C-butanoyltransferase (EC 2.3.1.155, 2.3.1.16, 2.3.1.9), encoded by CVAR_0288 or CVAR_0893 or CVAR_0954 or CVAR_1234 or CVAR_2084 or CVAR_2937. KEGG R01177.
- CoA + acetoacetyl-CoA(4-) ⇌ 2 acetyl-CoA(4-) in the intracellular. Acetyl-CoA:acetyl-CoA C-acetyltransferase (EC 2.3.1.16, 2.3.1.9), encoded by CVAR_0288 or CVAR_0893 or CVAR_0954 or CVAR_1234 or CVAR_2084 or CVAR_2937. KEGG R00238.
- H(+) + crotonoyl-CoA(4-) + FADH2 ⇌ H(+) + butanoyl-CoA + FAD in the intracellular. Butanoyl-CoA:oxygen 2-oxidoreductase (EC 1.3.3.6, 1.3.8.1, 1.3.8.7, 1.3.99.-, 1.3.99.2, 1.3.99.3), encoded by CVAR_2774. KEGG R01175.
- H(+) + CO(2) + crotonoyl-CoA(4-) + FADH2 ⇌ 2 H(+) + glutaryl-CoA(5-) + FAD in the intracellular. Glutaryl-CoA:(acceptor) 2,3-oxidoreductase (decarboxylating) (EC 1.3.8.6, 1.3.99.7), encoded by CVAR_0943. KEGG R02487.
- diphosphate(3-) + AMP + palmitoyl-CoA ⇌ palmitate + CoA + ATP in the intracellular. Palmitate:CoA ligase (AMP-forming) (EC 6.2.1.12, 6.2.1.3), encoded by CVAR_0227 or CVAR_1053 or CVAR_2036 or MetaCyc_GHOU_238_MONOMER or MetaCyc_GHOU_264_MONOMER or MetaCyc_GHOU_431_MONOMER or MetaCyc_GHOU_438_MONOMER or MetaCyc_GHOU_521_MONOMER or MetaCyc_GHOU_732_MONOMER or MetaCyc_GHOU_759_MONOMER or MetaCyc_GHOU_1101_MONOMER or MetaCyc_GHOU_1907_MONOMER or MetaCyc_GHOU_2109_MONOMER or MetaCyc_GHOU_2161_MONOMER or MetaCyc_GHOU_2724_MONOMER or MetaCyc_GHOU_3072_MONOMER. KEGG R01280.
- H(+) + FADH2 + trans-hex-2-enoyl-CoA ⇌ H(+) + hexanoyl-CoA + FAD in the intracellular. Hexanoyl-CoA:(acceptor) 2,3-oxidoreductase (EC 1.3.3.6, 1.3.8.1, 1.3.8.7, 1.3.8.8, 1.3.99.-, 1.3.99.13, 1.3.99.2, 1.3.99.3), encoded by CVAR_2774. KEGG R04751.
- H(+) + octanoyl-CoA(4-) + FAD ⇌ H(+) + FADH2 + trans-oct-2-enoyl-CoA in the intracellular. Octanoyl-CoA:oxygen 2-oxidoreductase (EC 1.3.3.6, 1.3.8.7, 1.3.8.8, 1.3.99.-, 1.3.99.13, 1.3.99.3), encoded by CVAR_2774. KEGG R03777.
- H(+) + FADH2 + trans-dec-2-enoyl-CoA ⇌ H(+) + decanoyl-CoA + FAD in the intracellular. Decanoyl-CoA:(acceptor) 2,3-oxidoreductase (EC 1.3.3.6, 1.3.8.7, 1.3.8.8, 1.3.99.-, 1.3.99.13, 1.3.99.3), encoded by CVAR_2774. KEGG R04754.
- H(+) + lauroyl-CoA(4-) + FAD ⇌ H(+) + FADH2 + trans-dodec-2-enoyl-CoA(4-) in the intracellular. Lauroyl-CoA:(acceptor) 2,3-oxidoreductase (EC 1.3.3.6, 1.3.8.7, 1.3.8.8, 1.3.99.-, 1.3.99.13, 1.3.99.3), encoded by CVAR_2774. KEGG R03857.
- H(+) + myristoyl-CoA(4-) + FAD ⇌ H(+) + FADH2 + trans-tetradec-2-enoyl-CoA in the intracellular. Tetradecanoyl-CoA:(acceptor) 2,3-oxidoreductase (EC 1.3.3.6, 1.3.8.7, 1.3.8.8, 1.3.8.9, 1.3.99.-, 1.3.99.13, 1.3.99.3), encoded by CVAR_2774. KEGG R03990.
- H(+) + palmitoyl-CoA + FAD ⇌ H(+) + FADH2 + (E)-hexadec-2-enoyl-CoA in the intracellular. Palmitoyl-CoA:oxygen 2-oxidoreductase (EC 1.3.3.6, 1.3.8.7, 1.3.8.8, 1.3.8.9, 1.3.99.-, 1.3.99.13, 1.3.99.3), encoded by CVAR_2774. KEGG R01279.

Genes: CVAR_0287, CVAR_0709, CVAR_1037, CVAR_1045, CVAR_0642, CVAR_3049, MetaCyc_GHOU_617_MONOMER, MetaCyc_GHOU_299_MONOMER, CVAR_0288, CVAR_0893, CVAR_0954, CVAR_1234, CVAR_2084, CVAR_2937, MetaCyc_GHOU_2007_MONOMER, MetaCyc_GHOU_2623_MONOMER, CVAR_0139, CVAR_0155, CVAR_0791, MetaCyc_GHOU_165_MONOMER, MetaCyc_GHOU_827_MONOMER, MetaCyc_GHOU_1032_MONOMER, MetaCyc_GHOU_1170_MONOMER, CVAR_0943, CVAR_0227, CVAR_1053, CVAR_2036, MetaCyc_GHOU_238_MONOMER, MetaCyc_GHOU_264_MONOMER, MetaCyc_GHOU_431_MONOMER, MetaCyc_GHOU_438_MONOMER, MetaCyc_GHOU_521_MONOMER, MetaCyc_GHOU_732_MONOMER, MetaCyc_GHOU_759_MONOMER, MetaCyc_GHOU_1101_MONOMER, MetaCyc_GHOU_1907_MONOMER, MetaCyc_GHOU_2109_MONOMER, MetaCyc_GHOU_2161_MONOMER, MetaCyc_GHOU_2724_MONOMER, MetaCyc_GHOU_3072_MONOMER, CVAR_2774, MetaCyc_GHOU_125_MONOMER